O-Antigen repeat unit biosynthesis - Mycobacterium sp. JLS
KEGG pathway mjl00542
Organism: Mycobacterium sp. JLS (Prokaryotes > Bacteria > Actinomycetota > Mycobacterium)
Genes are placed on KEGG's reference pathway by orthology. The organism may not use every step.
Class: Metabolism > Glycan biosynthesis and metabolism

Genes:
* Mjls_3870: glycosyl transferase, family 4 [K02851; EC 2.7.8.33, 2.7.8.35]
